AGORA2 Klebsiella pneumoniae subsp pneumoniae KPNIH7: Histidine metabolism
Organism: Klebsiella pneumoniae subsp pneumoniae KPNIH7
19 reactions and 34 genes.
Reactions are grouped by the subsystem they have in other AGORA2 strains.

1. ATP phosphoribosyltransferase (ATPPRT), EC 2.4.2.17
   ATP + 5-Phospho-alpha-D-ribose 1-diphosphate => Diphosphate + 1-(5-Phosphoribosyl)-ATP  (cytoplasm)
   Genes: 1094167.3.5300_1.peg

2. phosphoribosyl-ATP pyrophosphatase (PRATPP), EC 3.6.1.31
   H2O + 1-(5-Phosphoribosyl)-ATP => H+ + Diphosphate + 1-(5-Phosphoribosyl)-AMP  (cytoplasm)
   Genes: 1094167.3.5293_5_4.peg

3. phosphoribosyl-AMP cyclohydrolase (PRAMPC), EC 3.5.4.19
   H2O + 1-(5-Phosphoribosyl)-AMP => 1-(5-Phosphoribosyl)-5-[(5-phosphoribosylamino)methylideneamino]imidazole-4-carboxamide  (cytoplasm)
   Genes: 1094167.3.5293_5_4.peg

4. 1-(5-phosphoribosyl)-5-[(5-phosphoribosylamino)methylideneamino)imidazole-4-carboxamide isomerase (PRMICI), EC 5.3.1.16
   1-(5-Phosphoribosyl)-5-[(5-phosphoribosylamino)methylideneamino]imidazole-4-carboxamide <=> 5-[(5-phospho-1-deoxyribulos-1-ylamino)methylideneamino]-1-(5-phosphoribosyl)imidazole-4-carboxamide  (cytoplasm)
   Genes: 1094167.3.5295_6.peg

5. Imidazole-glycerol-3-phosphate synthase (IG3PS), EC 2.4.2.-
   L-glutamine + 5-[(5-phospho-1-deoxyribulos-1-ylamino)methylideneamino]-1-(5-phosphoribosyl)imidazole-4-carboxamide => 5-Amino-1-(5-Phospho-D-ribosyl)imidazole-4-carboxamide + D-erythro-1-(Imidazol-4-yl)glycerol 3-phosphate + L-glutamate + H+  (cytoplasm)
   Genes: 1094167.3.5296_7.peg

6. imidazoleglycerol-phosphate dehydratase (IGPDH), EC 4.2.1.19
   D-erythro-1-(Imidazol-4-yl)glycerol 3-phosphate => H2O + 3-(Imidazol-4-yl)-2-oxopropyl phosphate  (cytoplasm)
   Genes: 1094167.3.5297_11_8.peg

7. Histidinol-phosphate aminotransferase (EC 2.6.1.9) (HSTPTr)
   2-Oxoglutarate + L-Histidinol phosphate <=> L-glutamate + 3-(Imidazol-4-yl)-2-oxopropyl phosphate  (cytoplasm)
   Genes: 1094167.3.5298_9.peg

8. histidinol-phosphatase (HISTP), EC 3.1.3.15
   H2O + L-Histidinol phosphate => L-Histidinol + phosphate  (cytoplasm)
   Genes: 1094167.3.5297_11_8.peg

9. histidinol dehydrogenase (HISTD), EC 1.1.1.23
   H2O + L-Histidinol + 2 NAD+ => 3 H+ + L-histidine + 2 NADH  (cytoplasm)
   Genes: 1094167.3.5299_15.peg

10. Histidase (HISD), EC 4.3.1.3
   L-histidine => Ammonium + Urocanate  (cytoplasm)
   Genes: KPNIH7_RS11840 or WP_002895420.1

11. Urocanase (URCN), EC 4.2.1.49
   H2O + Urocanate => 4-Imidazolone-5-propanoate  (cytoplasm)
   Genes: KPNIH7_RS11845 or WP_004151699.1

12. Imidazolonepropionase (IZPN), EC 3.5.2.7
   4-Imidazolone-5-propanoate + H2O => N-Formimidoyl-L-glutamate + H+  (cytoplasm)
   Genes: KPNIH7_RS11860 or WP_004151697.1

13. formimidoylglutamase (FGLU), EC 3.5.3.8
   N-Formimidoyl-L-glutamate + H2O + H+ => Formamide + L-glutamate  (cytoplasm)
   Genes: KPNIH7_RS11855 or KPNIH7_RS03700

14. Histidine Decarboxylase (HISDC), EC 4.1.1.22, 4.1.1.28
   H+ + L-histidine => CO2 + Histamine  (cytoplasm)
   Genes: KPNIH7_RS09690 or WP_004151857.1

15. L-histidinol:NAD+ oxidoreductase (HISTDOX)
   L-Histidinol + NAD+ <=> H+ + L-Histidinal + NADH  (cytoplasm)
   Genes: KPNIH7_RS01725 or WP_004152514.1 or KPNIH7_RS01725 or WP_004152514.1

16. L-histidinal:NAD+ oxidoreductase (HISTLOX)
   H2O + L-Histidinal + NAD+ => 2 H+ + L-histidine + NADH  (cytoplasm)
   Genes: WP_004152514.1 or KPNIH7_RS01725 or WP_004152514.1 or KPNIH7_RS01725

17. Imidazole Acetaldeyde Dehydrogenase (IMACTD), EC 1.2.1.3
   H2O + imidazole-4-acetaldehyde + NAD+ => 2 H+ + imidazol-4-ylacetate + NADH  (cytoplasm)
   Genes: WP_002901243.1 or WP_002915818.1 or KPNIH7_RS25475 or KPNIH7_RS05260 or KPNIH7_RS19205 or WP_004151810.1 or WP_004151779.1 or WP_004151035.1 or WP_004152003.1 or WP_004150814.1 or WP_004151568.1

18. iad[c] amidohydrolase (INHINDH), EC 3.5.1.4
   H2O + Indole-3-acetamide => indole-3-acetate + Ammonium  (cytoplasm)
   Genes: KPNIH7_RS16080 or KPNIH7_RS26045

19. N-Formyl-L-aspartate amidohydrolase (NFASPAH)
   H2O + N-Formyl-L-aspartate <=> L-aspartate + Formate  (cytoplasm)
   Genes: KPNIH7_RS03195 or WP_002898927.1